Gut microbiome atlas model msp_0236: Streptomycin biosynthesis
Organism: [Eubacterium] ventriosum (metagenomic species pangenome msp_0236)
7 reactions.
The model file names no subsystems; reactions are grouped by the subsystem or pathway that their identifiers have in BiGG, VMH, KEGG or MetaCyc, so a group may be only a fragment of its pathway.

1. ATP:D-glucose 6-phosphotransferase (rxn00216), EC 2.7.1.1, 2.7.1.2
   ATP + D-Glucose -> ADP + D-glucose-6-phosphate  (cytosol)

2. myo-Inositol:NAD+ 2-oxidoreductase (rxn00879), EC 1.1.1.18
   NADH + H+ + 2-Inosose -> NAD + L-Inositol  (cytosol)

3. 1D-myo-Inositol 3-phosphate phosphahydrolase (rxn00883), EC 3.1.3.25
   H2O + Inositol 3-phosphate -> Phosphate + H+ + L-Inositol  (cytosol)

4. dTTP:alpha-D-glucose-1-phosphate thymidylyltransferase (rxn01675), EC 2.7.7.24, 2.7.7.33
   Glucose-1-phosphate + TTP <-> PPi + dTDPglucose  (cytosol)

5. dTDPglucose 4,6-hydro-lyase (rxn01997), EC 4.2.1.46
   dTDPglucose -> H2O + dTDP-4-oxo-6-deoxy-D-glucose  (cytosol)

6. dTDP-4-dehydro-6-deoxy-D-glucose 3,5-epimerase (rxn02000), EC 5.1.3.13
   dTDP-4-oxo-6-deoxy-D-glucose <-> dTDP-4-oxo-L-rhamnose  (cytosol)

7. dTDP-6-deoxy-L-mannose:NADP+ 4-oxidoreductase (rxn02003), EC 1.1.1.133
   NADPH + H+ + dTDP-4-oxo-L-rhamnose -> NADP + dTDP-rhamnose  (cytosol)